SRR9206218.asm1 (Gibbons-Lab/2021_microbiome_course_data): Nucleotides and nucleic acids
Organism: an organism or community that the file does not name
10 reactions and 6 genes.
The model file names no subsystems; reactions are grouped by the subsystem or pathway that their identifiers have in BiGG, VMH, KEGG or MetaCyc, so a group may be only a fragment of its pathway.

1. 3  nucleotidase  guanosine 3  phosphate, EC 3.1.3.6
   Guanosine 3 phosphate + H2O <=> Guanosine + Phosphate  (cytosol)
   Genes: k141_701_161

2. Deoxycytidine kinase, EC 2.7.1.145, 2.7.1.213, 2.7.1.74
   ATP + Deoxycytidine => ADP + DCMP + H+  (cytosol)
   Genes: k141_49_28

3. Deoxyinosine kinase
   ATP + Deoxyinosine => ADP + DIMP C10H12N4O7P + H+  (cytosol)
   Genes: k141_1182_46

4. NAD kinase  GTP, EC 2.7.1.23
   GTP + NAD+ => GDP + H+ + NADP+  (cytosol)
   Genes: k141_608_61

5. NAD kinase  dATP, EC 2.7.1.23
   DATP + NAD+ => DADP + H+ + NADP+  (cytosol)
   Genes: k141_608_61

6. NAD kinase  dGTP, EC 2.7.1.23
   DGTP + NAD+ => DGDP + H+ + NADP+  (cytosol)
   Genes: k141_608_61

7. NAD kinase  dCTP, EC 2.7.1.23
   DCTP + NAD+ => DCDP + H+ + NADP+  (cytosol)
   Genes: k141_608_61

8. NAD kinase  dTTP, EC 2.7.1.23
   DTTP + NAD+ => DTDP + H+ + NADP+  (cytosol)
   Genes: k141_608_61

9. Phosphoribosylformylglycinamidine synthase, EC 6.3.5.3
   ATP + N2-Formyl-N1-(5-phospho-D-ribosyl)glycinamide + L-Glutamine + H2O => ADP + 2-(Formamido)-N1-(5-phospho-D-ribosyl)acetamidine + L-Glutamate + 2 H+ + Phosphate  (cytosol)
   Genes: k141_1153_52

10. Phosphoribosylaminoimidazole synthetase, EC 6.3.3.1
   ATP + 2-(Formamido)-N1-(5-phospho-D-ribosyl)acetamidine => ADP + 5-amino-1-(5-phospho-D-ribosyl)imidazole + H+ + Phosphate  (cytosol)
   Genes: k141_1153_48